Glycine, serine and threonine metabolism in Ligilactobacillus salivarius
Subsystem of Lactobacillus salivarius strain KLF002 (Tjmoutinho/Lactobacillus), a genome-scale metabolic model of Ligilactobacillus salivarius. It holds 17 reactions and 20 genes.
The model file names no subsystems; reactions are grouped by the subsystem or pathway that their identifiers have in BiGG, VMH, KEGG or MetaCyc, so a group may be only a fragment of its pathway.

- ATP + L-Aspartate <=> ADP + 4-Phospho-L-aspartate in the cytosol. ATP:L-aspartate 4-phosphotransferase (EC 2.7.2.4), encoded by 1624__SBML_DOTVSBML_DOT__peg_._843.
- NADPH + H+ + 4-Phospho-L-aspartate => NADP + Phosphate + L-Aspartate4-semialdehyde in the cytosol. L-Aspartate-4-semialdehyde:NADP+ oxidoreductase (phosphorylating) (EC 1.2.1.11), encoded by 1624__SBML_DOTVSBML_DOT__peg_._395 or 1624__SBML_DOTVSBML_DOT__peg_._395.
- NAD + L-Homoserine <=> NADH + H+ + L-Aspartate4-semialdehyde in the cytosol. L-Homoserine:NAD+ oxidoreductase (EC 1.1.1.3), encoded by 1624__SBML_DOTVSBML_DOT__peg_._557 or 1624__SBML_DOTVSBML_DOT__peg_._557.
- NADP + L-Homoserine <=> NADPH + H+ + L-Aspartate4-semialdehyde in the cytosol. L-Homoserine:NADP+ oxidoreductase (EC 1.1.1.3), encoded by 1624__SBML_DOTVSBML_DOT__peg_._557 or 1624__SBML_DOTVSBML_DOT__peg_._557.
- ATP + Glycerate <=> ADP + H+ + 3-Phosphoglycerate in the cytosol. ATP:(R)-glycerate 3-phosphotransferase (EC 2.7.1.31), encoded by 1624__SBML_DOTVSBML_DOT__peg_._1087 or 1624__SBML_DOTVSBML_DOT__peg_._998.
- NAD + 3-Phosphoglycerate <=> NADH + H+ + 3-Phosphonooxypyruvate in the cytosol. 3-Phospho-D-glycerate:NAD+ 2-oxidoreductase (EC 1.1.1.95), encoded by 1624__SBML_DOTVSBML_DOT__peg_._661 or 1624__SBML_DOTVSBML_DOT__peg_._972.
- 2-Oxoglutarate + phosphoserine <=> L-Glutamate + 3-Phosphonooxypyruvate in the cytosol. 3-Phosphoserine:2-oxoglutarate aminotransferase (EC 2.6.1.52), encoded by 1624__SBML_DOTVSBML_DOT__peg_._662.
- ATP + L-Homoserine <=> ADP + H+ + O-Phospho-L-homoserine in the cytosol. ATP:L-homoserine O-phosphotransferase (EC 2.7.1.39), encoded by 1624__SBML_DOTVSBML_DOT__peg_._556.
- H2O + O-Phospho-L-homoserine => Phosphate + L-Threonine in the cytosol. O-phospho-L-homoserine phosphate-lyase (adding water;L-threonine-forming) (EC 4.2.3.1, 4.2.99.2), encoded by 1624__SBML_DOTVSBML_DOT__peg_._559.
- Glycine + L-Arginine <=> Ornithine + Glycocyamine in the cytosol. L-Arginine:glycine amidinotransferase (EC 2.1.4.1), encoded by 1624__SBML_DOTVSBML_DOT__peg_._130 or 1624__SBML_DOTVSBML_DOT__peg_._1583.
- NADP + Choline <=> NADPH + H+ + Betaine aldehyde in the cytosol. rxn12191 (EC 1.1.1.-, 1.1.1.1), encoded by 1624__SBML_DOTVSBML_DOT__peg_._1260 or 1624__SBML_DOTVSBML_DOT__peg_._1600.
- NAD + Choline <=> NADH + H+ + Betaine aldehyde in the cytosol. choline dehydrogenase (EC 1.1.1.1), encoded by 1624__SBML_DOTVSBML_DOT__peg_._1260 or 1624__SBML_DOTVSBML_DOT__peg_._1600.
- H2O + Cystathionine => NH3 + L-Cysteine + 2-Oxobutyrate in the cytosol. L-cystathionine cysteine-lyase (deaminating; 2-oxobutanoate-forming) (EC 4.4.1.1), encoded by 1624__SBML_DOTVSBML_DOT__peg_._1341.
- L-Serine + H+ + H2S <=> H2O + L-Cysteine in the cytosol. L-serine hydro-lyase (adding hydrogen sulfide, L-cysteine-forming) (EC 4.2.1.22), encoded by 1624__SBML_DOTVSBML_DOT__peg_._1342.
- L-Serine => NH3 + Pyruvate in the cytosol. L-serine ammonia-lyase (EC 4.2.1.13, 4.3.1.17, 4.3.1.19), encoded by 1624__SBML_DOTVSBML_DOT__peg_._1171 and 1624__SBML_DOTVSBML_DOT__peg_._1172.
- H2O + Glycine + 5-10-Methylenetetrahydrofolate <=> L-Serine + Tetrahydrofolate in the cytosol. 5,10-Methylenetetrahydrofolate:glycine hydroxymethyltransferase (EC 2.1.2.1), encoded by 1624__SBML_DOTVSBML_DOT__peg_._1775.
- Tetrahydrofolate + S-Aminomethyldihydrolipoylprotein => NH3 + 5-10-Methylenetetrahydrofolate + Dihydrolipolprotein in the cytosol. S-aminomethyldihydrolipoylprotein:(6S)-tetrahydrofolate aminomethyltransferase (ammonia-forming) (EC 2.1.2.10), encoded by 1624__SBML_DOTVSBML_DOT__peg_._1476.